Nucleotide salvage pathway in Acinetobacter baumannii NIPH 528
Subsystem of AGORA2 Acinetobacter baumannii NIPH 528, a genome-scale metabolic model of Acinetobacter baumannii NIPH 528, version 2.01. It holds 3 reactions and 2 genes.

- Guanine + 5-Phospho-alpha-D-ribose 1-diphosphate => GMP + Diphosphate in the cytosol. Guanine Phosphoribosyltransferase (EC 2.4.2.22, 2.4.2.7, 2.4.2.8), encoded by F916_RS04190. Rhea 25427; KEGG R01229; MetaNetX MNXR100409.
- Hypoxanthine + 5-Phospho-alpha-D-ribose 1-diphosphate => IMP + Diphosphate in the cytosol. Hypoxanthine Phosphoribosyltransferase (Hypoxanthine) (EC 2.4.2.8), encoded by F916_RS04190. Rhea 17976; KEGG R01132; MetaNetX MNXR100752.
- 5-Phospho-alpha-D-ribose 1-diphosphate + uracil => Diphosphate + UMP in the cytosol. uracil phosphoribosyltransferase (EC 2.4.2.9), encoded by unknown gene and F916_RS07840. KEGG R00966; MetaNetX MNXR105142.